Metabolism of xenobiotics by cytochrome P450 in Homo sapiens
Subsystem of genericHuman2 (SysBioChalmers/LiverCellMetabolismSimulation), a genome-scale metabolic model of Homo sapiens. It holds 131 reactions and 104 genes.

1. HMR_6992, EC 1.14.14.1
   benzo[a]pyrene + H+ + NADPH + O2 → benzo[a]pyrene-9,10-oxide + H2O + NADP+  (cytosol)
   Genes: CYP3A43 or CYP3A5 or CYP2C18 or CYP1B1 or CYP2C9 or CYP2C8 or CYP1A1 or CYP3A4 or CYP3A7 or CYP2C19

2. HMR_6997
   benzo[a]pyrene-9,10-oxide → 9-hydroxybenzo[a]pyrene  (cytosol)

3. HMR_7000, EC 1.14.14.1
   9-hydroxybenzo[a]pyrene + H+ + NADPH + O2 → 9-hydroxybenzo[a]pyrene-4,5-oxide + H2O + NADP+  (cytosol)
   Genes: CYP3A43 or CYP3A5 or CYP2C18 or CYP1B1 or CYP2C9 or CYP2C8 or CYP1A1 or CYP3A4 or CYP3A7 or CYP2C19

4. HMR_6993, EC 1.14.14.1
   benzo[a]pyrene + H+ + NADPH + O2 → benzo[a]pyrene-7,8-oxide + H2O + NADP+  (cytosol)
   Genes: CYP3A43 or CYP3A5 or CYP2C18 or CYP1B1 or CYP2C9 or CYP2C8 or CYP1A1 or CYP3A4 or CYP3A7 or CYP2C19

5. HMR_6996, EC 3.3.2.9
   benzo[a]pyrene-7,8-oxide + H2O ⇌ benzo[a]pyrene-7,8-diol  (cytosol)
   Genes: EPHX1

6. HMR_6998, EC 2.5.1.18
   benzo[a]pyrene-7,8-diol + GSH → 7,8-dihydro-7-hydroxy-8-S-glutathionyl-benzo[a]pyrene + H2O  (cytosol)
   Genes: MGST1 or GSTO2 or GSTP1 or MGST2 or GSTT2 or GSTM1 or GSTM5 or GSTM3 or MGST3 or GSTO1 or GSTM4 or GSTA4 or GSTA3 or GSTA5 or ENSG00000184674 or GSTK1 or GSTM2 or GSTA1 or GSTA2

7. HMR_6999, EC 1.14.14.1
   benzo[a]pyrene-7,8-diol + H+ + NADPH + O2 → benzo[a]pyrene-7,8-dihydrodiol-9,10-oxide + H2O + NADP+  (cytosol)
   Genes: CYP3A43 or CYP3A5 or CYP2C18 or CYP1B1 or CYP2C9 or CYP2C8 or CYP1A1 or CYP3A4 or CYP3A7 or CYP2C19

8. HMR_6994, EC 1.14.14.1
   benzo[a]pyrene + H+ + NADPH + O2 → benzo[a]pyrene-4,5-oxide + H2O + NADP+  (cytosol)
   Genes: CYP3A43 or CYP3A5 or CYP2C18 or CYP1B1 or CYP2C9 or CYP2C8 or CYP1A1 or CYP3A4 or CYP3A7 or CYP2C19

9. HMR_6995, EC 2.5.1.18
   4,5-dihydro-4-hydroxy-5-S-glutathionyl-benzo[a]pyrene ⇌ benzo[a]pyrene-4,5-oxide + GSH  (cytosol)
   Genes: MGST1 or GSTO2 or GSTP1 or MGST2 or GSTT2 or GSTM1 or GSTM5 or GSTM3 or MGST3 or GSTO1 or GSTM4 or GSTA4 or GSTA3 or GSTA5 or ENSG00000184674 or GSTK1 or GSTM2 or GSTA1 or GSTA2

10. HMR_7003, EC 2.5.1.18
   (1R,2S)-naphthalene 1,2-oxide + GSH → (1R)-hydroxy-(2R)-glutathionyl-1,2-dihydronaphthalene  (cytosol)
   Genes: MGST1 or GSTO2 or GSTP1 or MGST2 or GSTT2 or GSTM1 or GSTM5 or GSTM3 or MGST3 or GSTO1 or GSTM4 or GSTA4 or GSTA3 or GSTA5 or ENSG00000184674 or GSTK1 or GSTM2 or GSTA1 or GSTA2

11. HMR_7013, EC 2.5.1.18
   (1S,2R)-naphthalene 1,2-oxide + GSH → (1S)-hydroxy-(2S)-glutathionyl-1,2-dihydronaphthalene  (cytosol)
   Genes: MGST1 or GSTO2 or GSTP1 or MGST2 or GSTT2 or GSTM1 or GSTM5 or GSTM3 or MGST3 or GSTO1 or GSTM4 or GSTA4 or GSTA3 or GSTA5 or ENSG00000184674 or GSTK1 or GSTM2 or GSTA1 or GSTA2

12. HMR_7022, EC 2.5.1.18
   aflatoxin B1-exo-8,9-epoxide + GSH → aflatoxin B1-exo-8,9-epoxide-GSH  (cytosol)
   Genes: MGST1 or GSTO2 or GSTP1 or MGST2 or GSTT2 or GSTM1 or GSTM5 or GSTM3 or MGST3 or GSTO1 or GSTM4 or GSTA4 or GSTA3 or GSTA5 or ENSG00000184674 or GSTK1 or GSTM2 or GSTA1 or GSTA2

13. HMR_7029, EC 2.5.1.18
   GSH + trichloroethene → hydrochloride + S-(1,2-dichlorovinyl)glutathione  (cytosol)
   Genes: MGST1 or GSTO2 or GSTP1 or MGST2 or GSTT2 or GSTM1 or GSTM5 or GSTM3 or MGST3 or GSTO1 or GSTM4 or GSTA4 or GSTA3 or GSTA5 or ENSG00000184674 or GSTK1 or GSTM2 or GSTA1 or GSTA2

14. HMR_7041, EC 2.5.1.18
   bromobenzene-3,4-oxide + GSH → 3,4-dihydro-3-hydroxy-4-S-glutathionyl bromobenzene  (cytosol)
   Genes: MGST1 or GSTO2 or GSTP1 or MGST2 or GSTT2 or GSTM1 or GSTM5 or GSTM3 or MGST3 or GSTO1 or GSTM4 or GSTA4 or GSTA3 or GSTA5 or ENSG00000184674 or GSTK1 or GSTM2 or GSTA1 or GSTA2

15. HMR_7050, EC 2.5.1.18
   bromobenzene-2,3-oxide + GSH → 2,3-dihydro-2-S-glutathionyl-3-hydroxy bromobenzene  (cytosol)
   Genes: MGST1 or GSTO2 or GSTP1 or MGST2 or GSTT2 or GSTM1 or GSTM5 or GSTM3 or MGST3 or GSTO1 or GSTM4 or GSTA4 or GSTA3 or GSTA5 or ENSG00000184674 or GSTK1 or GSTM2 or GSTA1 or GSTA2

16. HMR_7079, EC 2.5.1.18
   1-nitronaphthalene-5,6-oxide + GSH → 1-nitro-5-hydroxy-6-glutathionyl-5,6-dihydronaphthalene  (cytosol)
   Genes: MGST1 or GSTO2 or GSTP1 or MGST2 or GSTT2 or GSTM1 or GSTM5 or GSTM3 or MGST3 or GSTO1 or GSTM4 or GSTA4 or GSTA3 or GSTA5 or ENSG00000184674 or GSTK1 or GSTM2 or GSTA1 or GSTA2

17. HMR_7080, EC 2.5.1.18
   1-nitronaphthalene-5,6-oxide + GSH → 1-nitro-5-glutathionyl-6-hydroxy-5,6-dihydronaphthalene  (cytosol)
   Genes: MGST1 or GSTO2 or GSTP1 or MGST2 or GSTT2 or GSTM1 or GSTM5 or GSTM3 or MGST3 or GSTO1 or GSTM4 or GSTA4 or GSTA3 or GSTA5 or ENSG00000184674 or GSTK1 or GSTM2 or GSTA1 or GSTA2

18. HMR_7083, EC 2.5.1.18
   1-nitronaphthalene-7,8-oxide + GSH → 1-nitro-7-hydroxy-8-glutathionyl-7,8-dihydronaphthalene  (cytosol)
   Genes: MGST1 or GSTO2 or GSTP1 or MGST2 or GSTT2 or GSTM1 or GSTM5 or GSTM3 or MGST3 or GSTO1 or GSTM4 or GSTA4 or GSTA3 or GSTA5 or ENSG00000184674 or GSTK1 or GSTM2 or GSTA1 or GSTA2

19. HMR_7084, EC 2.5.1.18
   1-nitronaphthalene-7,8-oxide + GSH → 1-nitro-7-glutathionyl-8-hydroxy-7,8-dihydronaphthalene  (cytosol)
   Genes: MGST1 or GSTO2 or GSTP1 or MGST2 or GSTT2 or GSTM1 or GSTM5 or GSTM3 or MGST3 or GSTO1 or GSTM4 or GSTA4 or GSTA3 or GSTA5 or ENSG00000184674 or GSTK1 or GSTM2 or GSTA1 or GSTA2

20. HMR_7089, EC 2.5.1.18
   2,2-dichloroacetaldehyde + GSH → S-(2,2-dichloro-1-hydroxy)ethyl glutathione  (cytosol)
   Genes: MGST1 or GSTO2 or GSTP1 or MGST2 or GSTT2 or GSTM1 or GSTM5 or GSTM3 or MGST3 or GSTO1 or GSTM4 or GSTA4 or GSTA3 or GSTA5 or ENSG00000184674 or GSTK1 or GSTM2 or GSTA1 or GSTA2

21. HMR_7092, EC 2.5.1.18
   1,1-dichloroethylene epoxide + GSH → 2-(S-glutathionyl)acetyl chloride + hydrochloride  (cytosol)
   Genes: MGST1 or GSTO2 or GSTP1 or MGST2 or GSTT2 or GSTM1 or GSTM5 or GSTM3 or MGST3 or GSTO1 or GSTM4 or GSTA4 or GSTA3 or GSTA5 or ENSG00000184674 or GSTK1 or GSTM2 or GSTA1 or GSTA2 Closed in the default model.

22. HMR_7093, EC 2.5.1.18
   2-(S-glutathionyl)acetyl chloride + GSH → 2-(S-glutathionyl)acetyl glutathione + hydrochloride  (cytosol)
   Genes: MGST1 or GSTO2 or GSTP1 or MGST2 or GSTT2 or GSTM1 or GSTM5 or GSTM3 or MGST3 or GSTO1 or GSTM4 or GSTA4 or GSTA3 or GSTA5 or ENSG00000184674 or GSTK1 or GSTM2 or GSTA1 or GSTA2 Closed in the default model.

23. HMR_7095
   2-(S-glutathionyl)acetyl glutathione + H2O → 2-S-glutathionyl acetate + GSH  (cytosol)

24. HMR_7097, EC 2.5.1.18
   chloroacetyl chloride + GSH → hydrochloride + S-(2-chloroacetyl)glutathione  (cytosol)
   Genes: MGST1 or GSTO2 or GSTP1 or MGST2 or GSTT2 or GSTM1 or GSTM5 or GSTM3 or MGST3 or GSTO1 or GSTM4 or GSTA4 or GSTA3 or GSTA5 or ENSG00000184674 or GSTK1 or GSTM2 or GSTA1 or GSTA2 Closed in the default model.

25. HMR_7100, EC 2.5.1.18
   2-bromoacetaldehyde + GSH → hydrobromic acid + S-(formylmethyl)glutathione  (cytosol)
   Genes: MGST1 or GSTO2 or GSTP1 or MGST2 or GSTT2 or GSTM1 or GSTM5 or GSTM3 or MGST3 or GSTO1 or GSTM4 or GSTA4 or GSTA3 or GSTA5 or ENSG00000184674 or GSTK1 or GSTM2 or GSTA1 or GSTA2

26. HMR_7106
   S-(formylmethyl)glutathione → S-(2-hydroxyethyl)glutathione  (cytosol)

27. HMR_7103
   1,2-dibromoethane + GSH + H+ → glutathione episulfonium ion + 2 hydrobromic acid  (cytosol)

28. HMR_7104
   glutathione episulfonium ion + H2O → S-(2-hydroxyethyl)glutathione  (cytosol)

29. HMR_7094
   2-(S-glutathionyl)acetyl chloride + H2O → 2-S-glutathionyl acetate  (cytosol)

30. HMR_7001, EC 1.14.14.1
   H+ + NADPH + naphthalene + O2 → (1R,2S)-naphthalene 1,2-oxide + H2O + NADP+  (cytosol)
   Genes: CYP3A43 or CYP3A5 or CYP2C18 or CYP1B1 or CYP2C9 or CYP2C8 or CYP1A1 or CYP3A4 or CYP3A7 or CYP2C19

31. HMR_7004, EC 3.3.2.9
   (1R,2S)-naphthalene 1,2-oxide + H2O → 1,2-dihydronaphthalene-1,2-diol  (cytosol)
   Genes: EPHX1

32. HMR_7005, EC 1.3.1.20
   1,2-dihydronaphthalene-1,2-diol + NADP+ → H+ + NADPH + naphthalene-1,2-diol  (cytosol)
   Genes: DHDH or AKR1C2 or AKR1C1 or AKR1C3 or AKR1C4

33. HMR_7006
   naphthalene-1,2-diol → 1,2-naphthoquinone  (cytosol)

34. HMR_7007
   1,2-dihydronaphthalene-1,2-diol + H+ + NADPH + O2 → 1,2-dihydroxy-3,4-epoxy-1,2,3,4-tetrahydronaphthalene + H2O + NADP+  (cytosol)

35. HMR_7008
   (1R,2S)-naphthalene 1,2-oxide → 1-naphthol  (cytosol)

36. HMR_7009
   1-naphthol → 1,4-dihydroxynaphthalene  (cytosol)

37. HMR_7010
   1,4-dihydroxynaphthalene → 1,4-naphthoquinone  (cytosol)

38. HMR_7011
   (1R,2S)-naphthalene 1,2-oxide → 2-naphthol  (cytosol)

39. HMR_7012
   2-naphthol + H+ + NADPH + O2 → H2O + NADP+ + naphthalene-1,2-diol  (cytosol)

40. HMR_7002, EC 1.14.14.1
   H+ + NADPH + naphthalene + O2 → (1S,2R)-naphthalene 1,2-oxide + H2O + NADP+  (cytosol)
   Genes: CYP3A43 or CYP3A5 or CYP2C18 or CYP1B1 or CYP2C9 or CYP2C8 or CYP1A1 or CYP3A4 or CYP3A7 or CYP2C19

41. HMR_7014, EC 3.3.2.9
   (1S,2R)-naphthalene 1,2-oxide + H2O → 1,2-dihydronaphthalene-1,2-diol  (cytosol)
   Genes: EPHX1

42. HMR_7015
   (1S,2R)-naphthalene 1,2-oxide → 1-naphthol  (cytosol)

43. HMR_7016
   (1S,2R)-naphthalene 1,2-oxide → 2-naphthol  (cytosol)

44. HMR_7017, EC 1.14.14.1
   aflatoxin B1 + H+ + NADPH + O2 → aflatoxin Q1 + H2O + NADP+  (cytosol)
   Genes: CYP3A43 or CYP3A5 or CYP2C18 or CYP1B1 or CYP2C9 or CYP2C8 or CYP1A1 or CYP3A4 or CYP3A7 or CYP2C19

45. HMR_7018, EC 1.14.14.1
   aflatoxin B1 + H+ + NADPH + O2 → aflatoxin M1 + H2O + NADP+  (cytosol)
   Genes: CYP1A2 Closed in the default model.

46. HMR_7019, EC 1.14.14.1
   aflatoxin M1 + H+ + NADPH + O2 ⇌ aflatoxin M1-8,9-epoxide + H2O + NADP+  (cytosol)
   Genes: CYP3A43 or CYP3A5 or CYP2C18 or CYP1B1 or CYP2C9 or CYP2C8 or CYP1A1 or CYP3A4 or CYP3A7 or CYP2C19

47. HMR_7020, EC 1.14.14.1
   aflatoxin B1 + H+ + NADPH + O2 → aflatoxin B1-endo-8,9-epoxide + H2O + NADP+  (cytosol)
   Genes: CYP1A2 Closed in the default model.

48. HMR_7021, EC 1.14.14.1
   aflatoxin B1 + H+ + NADPH + O2 → aflatoxin B1-exo-8,9-epoxide + H2O + NADP+  (cytosol)
   Genes: CYP3A43 or CYP3A5 or CYP2C18 or CYP1B1 or CYP2C9 or CYP2C8 or CYP1A1 or CYP3A4 or CYP3A7 or CYP2C19

49. HMR_7023, EC 3.3.2.9
   aflatoxin B1-exo-8,9-epoxide + H2O → aflatoxin B1 diol  (cytosol)
   Genes: EPHX1

50. HMR_7024
   aflatoxin B1 diol → aflatoxin B1 dialdehyde  (cytosol)

51. HMR_7025, EC 1.1.1.11
   aflatoxin B1 dialdehyde → 1,2,3,4-tetrahydro-alpha,7-dihydroxy-beta-(hydroxymethyl)-9-methoxy-3,4-dioxocyclopenta[c][1]benzopyran-6-propanal  (cytosol)
   Genes: AKR7A2 or AKR7A3

52. HMR_7026, EC 1.1.1.11
   1,2,3,4-tetrahydro-alpha,7-dihydroxy-beta-(hydroxymethyl)-9-methoxy-3,4-dioxocyclopenta[c][1]benzopyran-6-propanal → 6-[2,3-dihydroxy-1-(hydroxymethyl)propyl]-1,2-dihydro-7-hydroxy-9-methoxy-cyclopenta[c][1]benzopyran-3,4-dione  (cytosol)
   Genes: AKR7A2 or AKR7A3

53. HMR_7027, EC 1.1.1.11
   aflatoxin B1 dialdehyde → alpha-(1,2-dihydroxyethyl)-1,2,3,4-tetrahydro-7-hydroxy-9-methoxy-3,4-dioxocyclopenta[c][1]benzopyran-6-acetaldehyde  (cytosol)
   Genes: AKR7A2 or AKR7A3

54. HMR_7028, EC 1.1.1.11
   alpha-(1,2-dihydroxyethyl)-1,2,3,4-tetrahydro-7-hydroxy-9-methoxy-3,4-dioxocyclopenta[c][1]benzopyran-6-acetaldehyde → 6-[2,3-dihydroxy-1-(hydroxymethyl)propyl]-1,2-dihydro-7-hydroxy-9-methoxy-cyclopenta[c][1]benzopyran-3,4-dione  (cytosol)
   Genes: AKR7A2 or AKR7A3

55. HMR_7030, EC 1.14.14.1
   H+ + NADPH + O2 + trichloroethene → H2O + NADP+ + TAG epoxide  (cytosol)
   Genes: CYP3A43 or CYP3A5 or CYP2C18 or CYP1B1 or CYP2C9 or CYP2C8 or CYP1A1 or CYP3A4 or CYP3A7 or CYP2C19

56. HMR_7031
   TAG epoxide → dichloroacetyl chloride  (cytosol)

57. HMR_7032
   dichloroacetyl chloride → dichloroacetate  (cytosol)

58. HMR_7033, EC 1.14.14.1
   H+ + NADPH + O2 + trichloroethene → chloral + H2O + NADP+  (cytosol)
   Genes: CYP3A43 or CYP3A5 or CYP2C18 or CYP1B1 or CYP2C9 or CYP2C8 or CYP1A1 or CYP3A4 or CYP3A7 or CYP2C19

59. HMR_7034
   chloral + H2O → chloral hydrate  (cytosol)

60. HMR_7035, EC 1.2.1.5
   chloral hydrate + NAD+ → H+ + NADH + trichloroacetate  (cytosol)
   Genes: ALDH3B1 or ALDH3A1 or ALDH3B2 or ALDH1A3

61. HMR_7037
   trichloroacetate → dichloroacetate  (cytosol)

62. HMR_7038, EC 1.1.1.1
   chloral hydrate + H+ + NADH → H2O + NAD+ + trichloroethanol  (cytosol)
   Genes: ADHFE1 or ADH6 or ADH1A or ADH7 or ADH1B or ADH5 or ADH4 or ADH1C

63. HMR_7036, EC 1.14.14.1
   2 H+ + 2 NADPH + 2 O2 + trichloroethanol → 3 H2O + 2 NADP+ + trichloroacetate  (cytosol)
   Genes: CYP3A43 or CYP3A5 or CYP2C18 or CYP1B1 or CYP2C9 or CYP2C8 or CYP1A1 or CYP3A4 or CYP3A7 or CYP2C19

64. HMR_7039, EC 2.4.1.17
   trichloroethanol + UDP-glucuronate → trichloroethanol glucuronide + UDP  (cytosol)
   Genes: UGT2B10 or UGT2A3 or UGT2B28 or UGT3A1 or UGT2B4 or UGT1A6 or UGT3A2 or UGT2B7 or UGT2A1 or UGT2B15 or UGT2B17 or UGT2B11 or UGT1A5 or UGT1A9 or UGT1A1 or ENSG00000242366 or UGT1A10 or UGT1A3 or UGT1A7 or UGT1A4

65. HMR_7040, EC 1.14.14.1
   bromobenzene + H+ + NADPH + O2 → bromobenzene-3,4-oxide + H2O + NADP+  (cytosol)
   Genes: CYP3A43 or CYP3A5 or CYP2C18 or CYP1B1 or CYP2C9 or CYP2C8 or CYP1A1 or CYP3A4 or CYP3A7 or CYP2C19

66. HMR_7042, EC 3.3.2.9
   bromobenzene-3,4-oxide + H2O → bromobenzene-3,4-dihydrodiol  (cytosol)
   Genes: EPHX1

67. HMR_7047
   bromobenzene-3,4-dihydrodiol → 4-bromocatechol  (cytosol)

68. HMR_7046
   4-bromocatechol → 4-bromo-3,5-cyclohexadiene-1,2-dione  (cytosol)

69. HMR_7043
   bromobenzene-3,4-oxide → 4-bromophenol  (cytosol)

70. HMR_7044, EC 1.14.14.1
   4-bromophenol + H+ + NADPH + O2 → 4-bromophenol-2,3-epoxide + H2O + NADP+  (cytosol)
   Genes: CYP2E1 Closed in the default model.

71. HMR_7045
   4-bromophenol-2,3-epoxide → 4-bromocatechol  (cytosol)

72. HMR_7048, EC 1.14.14.1
   bromobenzene + H+ + NADPH + O2 ⇌ bromobenzene-2,3-oxide + H2O + NADP+  (cytosol)
   Genes: CYP3A43 or CYP3A5 or CYP2C18 or CYP1B1 or CYP2C9 or CYP2C8 or CYP1A1 or CYP3A4 or CYP3A7 or CYP2C19

73. HMR_7049
   2-bromophenol ⇌ bromobenzene-2,3-oxide  (cytosol)

74. HMR_7051, EC 3.3.2.9
   bromobenzene-2,3-oxide + H2O → bromobenzene-2,3-dihydrodiol  (cytosol)
   Genes: EPHX1 Closed in the default model.

75. HMR_7052, EC 1.14.14.1
   7,12-dimethylbenz[a]anthracene + H+ + NADPH + O2 → 1a,11b-dihydro-4,9-dimethylbenz[a]anthra[3,4-b]oxirene + H2O + NADP+  (cytosol)
   Genes: CYP1B1

76. HMR_7055, EC 3.3.2.9
   1a,11b-dihydro-4,9-dimethylbenz[a]anthra[3,4-b]oxirene + H2O → trans-3,4-dihydro-3,4-dihydroxy-7,12-dimethylbenz[a]anthracene  (cytosol)
   Genes: EPHX1

77. HMR_7056, EC 1.14.14.1
   H+ + NADPH + O2 + trans-3,4-dihydro-3,4-dihydroxy-7,12-dimethylbenz[a]anthracene → (1aalpha,2beta,3alpha,11calpha)-1a,2,3,11c-tetrahydro-6,11-dimethylbenzo[6,7]phenanthro[3,4-b]oxirene-2,3-diol + H2O + NADP+  (cytosol)
   Genes: CYP3A43 or CYP3A5 or CYP2C18 or CYP1B1 or CYP2C9 or CYP2C8 or CYP1A1 or CYP3A4 or CYP3A7 or CYP2C19

78. HMR_7053, EC 1.14.14.1
   7,12-dimethylbenz[a]anthracene + H+ + NADPH + O2 → 7-hydroxymethyl-12-methylbenz[a]anthracene + H2O + NADP+  (cytosol)
   Genes: CYP3A43 or CYP3A5 or CYP2C18 or CYP1B1 or CYP2C9 or CYP2C8 or CYP1A1 or CYP3A4 or CYP3A7 or CYP2C19

79. HMR_7057, EC 2.8.2.14
   7-hydroxymethyl-12-methylbenz[a]anthracene + PAPS → 7-hydroxymethyl-12-methylbenz[a]anthracene sulfate + PAP  (cytosol)
   Genes: SULT2A1

80. HMR_7054, EC 1.14.14.1
   7,12-dimethylbenz[a]anthracene + H+ + NADPH + O2 → 7,12-dimethylbenz[a]anthracene 5,6-oxide + H2O + NADP+  (cytosol)
   Genes: CYP3A43 or CYP3A5 or CYP2C18 or CYP1B1 or CYP2C9 or CYP2C8 or CYP1A1 or CYP3A4 or CYP3A7 or CYP2C19

81. HMR_7058, EC 3.3.2.9
   7,12-dimethylbenz[a]anthracene 5,6-oxide + H2O → trans-5,6-dihydro-5,6-dihydroxy-7,12-dimethylbenz[a]anthracene  (cytosol)
   Genes: EPHX1

82. HMR_7059, EC 1.1.1.146, 1.1.1.184, 1.3.1.20
   4-(n-nitrosomethylamino)-1-(3-pyridyl)-1-butanone + H+ + NADPH → 4-(methylnitrosamino)-1-(3-pyridyl)-1-butanol + NADP+  (cytosol)
   Genes: DHDH or HSD11B1 or AKR1C2 or CBR1 or CBR3 or AKR1C1 or AKR1C3 or AKR1C4

83. HMR_7063
   4-(methylnitrosamino)-1-(3-pyridyl)-1-butanol + H+ + NADPH + O2 → 1-(methylnitrosoamino)-4-(3-pyridinyl)-1,4-butanediol + H2O + NADP+  (cytosol)

84. HMR_7073
   1-(methylnitrosoamino)-4-(3-pyridinyl)-1,4-butanediol → 5-(3-pyridyl)-2-hydroxytetrahydrofuran + N-nitrosomethanamine  (cytosol)

85. HMR_7074
   5-(3-pyridyl)-2-hydroxytetrahydrofuran → gamma-hydroxy-3-pyridinebutanoate  (cytosol)

86. HMR_7064
   4-(methylnitrosamino)-1-(3-pyridyl)-1-butanol + H+ + NADPH + O2 → alpha-[3-[(hydroxymethyl)nitrosoamino]propyl]-3-pyridinemethanol + H2O + NADP+  (cytosol)

87. HMR_7077
   alpha-[3-[(hydroxymethyl)nitrosoamino]propyl]-3-pyridinemethanol → alpha-[3-(nitrosoamino)propyl]-3-pyridinemethanol + formaldehyde  (cytosol)

88. HMR_7075
   alpha-[3-(nitrosoamino)propyl]-3-pyridinemethanol → 1-(3-pyridinyl)-1,4-butanediol + nitrogen  (cytosol)

89. HMR_7076
   1-(3-pyridinyl)-1,4-butanediol → gamma-hydroxy-3-pyridinebutanoate  (cytosol)

90. HMR_7065, EC 2.4.1.17
   4-(methylnitrosamino)-1-(3-pyridyl)-1-butanol + UDP-glucuronate → 4-(methylnitrosamino)-1-(3-pyridyl)-1-butanol glucuronide + UDP  (cytosol)
   Genes: UGT2B10 or UGT2A3 or UGT2B28 or UGT3A1 or UGT2B4 or UGT1A6 or UGT3A2 or UGT2B7 or UGT2A1 or UGT2B15 or UGT2B17 or UGT2B11 or UGT1A5 or UGT1A9 or UGT1A1 or ENSG00000242366 or UGT1A10 or UGT1A3 or UGT1A7 or UGT1A4

91. HMR_7066, EC 2.4.1.17
   4-(methylnitrosamino)-1-(3-pyridyl)-1-butanol + UDP-glucuronate → NNAL-N-glucuronide + UDP  (cytosol)
   Genes: UGT2B10 or UGT2A3 or UGT2B28 or UGT3A1 or UGT2B4 or UGT1A6 or UGT3A2 or UGT2B7 or UGT2A1 or UGT2B15 or UGT2B17 or UGT2B11 or UGT1A5 or UGT1A9 or UGT1A1 or ENSG00000242366 or UGT1A10 or UGT1A3 or UGT1A7 or UGT1A4

92. HMR_7067
   4-(methylnitrosamino)-1-(3-pyridyl)-1-butanol → 4-(methylnitrosamino)-1-(3-pyridyl-N-oxide)-1-butanol  (cytosol)

93. HMR_7060, EC 1.14.14.1
   4-(n-nitrosomethylamino)-1-(3-pyridyl)-1-butanone + H+ + NADPH + O2 → 4-[(hydroxymethyl)nitrosoamino]-1-(3-pyridinyl)-1-butanone + H2O + NADP+  (cytosol)
   Genes: CYP3A43 or CYP3A5 or CYP2C18 or CYP1B1 or CYP2C9 or CYP2C8 or CYP1A1 or CYP3A4 or CYP3A7 or CYP2C19

94. HMR_7068
   4-[(hydroxymethyl)nitrosoamino]-1-(3-pyridinyl)-1-butanone → 4-(nitrosoamino)-1-(3-pyridinyl)-1-butanone + formaldehyde  (cytosol)

95. HMR_7069
   4-(nitrosoamino)-1-(3-pyridinyl)-1-butanone → 4-hydroxy-1-(3-pyridinyl)-1-butanone + nitrogen  (cytosol)

96. HMR_7070
   4-hydroxy-1-(3-pyridinyl)-1-butanone → 3-succinoylpyridine  (cytosol)

97. HMR_7061, EC 1.14.14.1
   4-(n-nitrosomethylamino)-1-(3-pyridyl)-1-butanone + H+ + NADPH + O2 → 4-hydroxy-4-(methylnitrosoamino)-1-(3-pyridinyl)-1-butanone + H2O + NADP+  (cytosol)
   Genes: CYP2D6 or CYP2E1 or CYP2A13 or CYP2A7 or CYP2A6

98. HMR_7071
   4-hydroxy-4-(methylnitrosoamino)-1-(3-pyridinyl)-1-butanone → 4-oxo-1-(3-pyridyl)-1-butanone + N-nitrosomethanamine  (cytosol)

99. HMR_7072
   4-oxo-1-(3-pyridyl)-1-butanone → 3-succinoylpyridine  (cytosol)

100. HMR_7062
   4-(n-nitrosomethylamino)-1-(3-pyridyl)-1-butanone → 4-(methylnitrosamino)-1-(1-oxido-3-pyridinyl)-1-butanone  (cytosol)

101. HMR_7078, EC 1.14.14.1
   1-nitronaphthalene + H+ + NADPH + O2 → 1-nitronaphthalene-5,6-oxide + H2O + NADP+  (cytosol)
   Genes: CYP3A43 or CYP3A5 or CYP2C18 or CYP1B1 or CYP2C9 or CYP2C8 or CYP1A1 or CYP3A4 or CYP3A7 or CYP2C19

102. HMR_7081, EC 3.3.2.9
   1-nitronaphthalene-5,6-oxide + H2O → 1-nitro-5,6-dihydroxy-dihydronaphthalene  (cytosol)
   Genes: EPHX1

103. HMR_7082, EC 1.14.14.1
   1-nitronaphthalene + H+ + NADPH + O2 → 1-nitronaphthalene-7,8-oxide + H2O + NADP+  (cytosol)
   Genes: CYP3A43 or CYP3A5 or CYP2C18 or CYP1B1 or CYP2C9 or CYP2C8 or CYP1A1 or CYP3A4 or CYP3A7 or CYP2C19

104. HMR_7085
   1-nitronaphthalene → 1-nitrosonaphthalene  (cytosol)

105. HMR_7086
   1-nitrosonaphthalene → N-hydroxy-1-aminonaphthalene  (cytosol)

106. HMR_7087
   N-hydroxy-1-aminonaphthalene → 1-naphthylamine  (cytosol)

107. HMR_7088, EC 1.14.14.1
   1,1-dichloroethylene + H+ + NADPH + O2 → 2,2-dichloroacetaldehyde + H2O + NADP+  (cytosol)
   Genes: CYP3A43 or CYP3A5 or CYP2C18 or CYP1B1 or CYP2C9 or CYP2C8 or CYP1A1 or CYP3A4 or CYP3A7 or CYP2C19

108. HMR_7090
   2,2-dichloroacetaldehyde + H2O → 2,2-dichloro-1,1-ethanediol  (cytosol)

109. HMR_7091, EC 1.14.14.1
   1,1-dichloroethylene + H+ + NADPH + O2 → 1,1-dichloroethylene epoxide + H2O + NADP+  (cytosol)
   Genes: CYP3A43 or CYP3A5 or CYP2C18 or CYP1B1 or CYP2C9 or CYP2C8 or CYP1A1 or CYP3A4 or CYP3A7 or CYP2C19 Closed in the default model.

110. HMR_7096, EC 1.14.14.1
   1,1-dichloroethylene + H+ + NADPH + O2 → chloroacetyl chloride + H2O + NADP+  (cytosol)
   Genes: CYP3A43 or CYP3A5 or CYP2C18 or CYP1B1 or CYP2C9 or CYP2C8 or CYP1A1 or CYP3A4 or CYP3A7 or CYP2C19 Closed in the default model.

111. HMR_7098
   chloroacetyl chloride + H2O → chloroacetic acid  (cytosol)

112. HMR_7099, EC 1.14.14.1
   1,2-dibromoethane + H+ + NADPH + O2 → 2-bromoacetaldehyde + H2O + hydrobromic acid + NADP+  (cytosol)
   Genes: CYP2E1

113. HMR_7688, EC 2.8.2.1
   PAPS + PNP → 4-nitrophenyl-sulfate + PAP  (cytosol)
   Genes: SULT1A1 or SULT1A2 or SULT1A4 or SULT1A3 or LOC101060714

114. HMR_8032, EC 1.14.13.-
   debrisoquin + H+ + NADPH + O2 → 4-hydroxy-debrisoquine + H2O + NADP+  (cytosol)
   Genes: CYP2C9 or CYP2C19 Closed in the default model.

115. HMR_8034, EC 1.14.13.-
   H+ + NADPH + O2 + PNP → 4-nitrocatechol + H2O + NADP+  (cytosol)
   Genes: CYP2E1 Closed in the default model.

116. HMR_8036, EC 1.14.15.3
   H+ + lauric acid + NADPH + O2 → 12-hydroxydodecanoic acid + H2O + NADP+  (cytosol)
   Genes: CYP4A22 or CYP4A11 Closed in the default model.

117. HMR_8037, EC 1.14.15.3
   H+ + myristic acid + NADPH + O2 → 14-hydroxytetradecanoic acid + H2O + NADP+  (cytosol)
   Genes: CYP4A22 or CYP4A11 Closed in the default model.

118. HMR_8038, EC 1.14.15.3
   H+ + NADPH + O2 + palmitate → 16-hydroxyhexadecanoic acid + H2O + NADP+  (cytosol)
   Genes: CYP4A22 or CYP4A11 Closed in the default model.

119. HMR_8040, EC 1.14.14.1
   coumarin + H+ + NADPH + O2 → H2O + NADP+ + umbelliferone  (cytosol)
   Genes: CYP2A13 or CYP2A7 Closed in the default model.

120. HMR_8043, EC 1.14.14.1
   antipyrine + H+ + NADPH + 0.5 O2 → edaravone + methanol + NADP+  (cytosol)
   Genes: CYP2C18 Closed in the default model.

121. HMR_8046, EC 1.14.13.-
   H+ + NADPH + O2 + omeprazole → 5-hydroxy-omeprazole + H2O + NADP+  (cytosol)
   Genes: CYP2C19 Closed in the default model.

122. HMR_8049, EC 1.14.14.1
   H+ + NADPH + O2 + paclitaxel → 6-hydroxypaclitaxel + H2O + NADP+  (cytosol)
   Genes: CYP2C8 Closed in the default model.

123. HMR_8052, EC 1.14.13.-
   H+ + NADPH + O2 + tolbutamide → 4-hydroxy-tolbutamide + H2O + NADP+  (cytosol)
   Genes: CYP2C9 Closed in the default model.

124. HMR_8055, EC 1.14.13.32
   H+ + NADPH + nifedipine + O2 → H2O + hydroxy-nifedipine + NADP+  (cytosol)
   Genes: CYP3A4 Closed in the default model.

125. HMR_8059, EC 1.14.14.1
   ebastine + H+ + NADPH + O2 → H2O + hydroxylated-ebastine + NADP+  (endoplasmic reticulum)
   Genes: CYP4F12

126. HMR_8596, EC 1.14.13.80
   H+ + limonene + NADPH + O2 → (-)-trans-carveol + H2O + NADP+  (cytosol)
   Genes: CYP2C9 or CYP2C19 Closed in the default model.

127. HMR_8598
   H+ + limonene + NADPH + O2 → H2O + NADP+ + perillyl alcohol  (cytosol)
   Genes: CYP2C9 or CYP2C19 Closed in the default model.

128. HMR_8601
   (+)-alpha-pinene + H+ + NADPH + O2 → alpha-pinene-oxide + H2O + NADP+  (cytosol)
   Genes: CYP2C9 or CYP2C19 Closed in the default model.

129. HMR_6535, EC 1.11.1.7
   H+ + H2O + hypochlorite ⇌ chloride + H2O2  (cytosol)
   Genes: PRDX6 or EPX or PXDN or PXDNL or LPO

130. HMR_6536, EC 1.11.1.7
   H+ + hypochlorite + nitrite ⇌ H2O + nitryl-chloride  (cytosol)
   Genes: PRDX6 or EPX or PXDN or PXDNL or LPO

131. HMR_9569, EC 3.1.3.1, 3.1.3.2, 3.1.3.41
   4-nitrophenyl-phosphate + H2O → Pi + PNP  (compartment s)
   Genes: ALDH3B1 or ACP3 or ACP5 or ACP2 or ACP4 or ACP1 or PXYLP1 or ALPL or ACP6 or ALPP or ALPG or ALPI or ALDH1A3 or LOC101060704